One subsystem of The Consensus Genome-Scale Metabolic Model of Yeast (hongzhonglu/digital_cell_course), a genome-scale metabolic model of Saccharomyces cerevisiae S288C: 11 reactions and 54 genes.

1. ATP synthase, EC 3.6.3.14
   ADP [mitochondrion] + 3 H+ [cytoplasm] + phosphate [mitochondrion] -> ATP [mitochondrion] + 2 H+ [mitochondrion] + H2O [mitochondrion]
   Genes: ATP8 [Q0080] and ATP6 [Q0085] and OLI1 [Q0130] and ATP1 [YBL099W] and ATP3 [YBR039W] and ATP16 [YDL004W] and ATP5 [YDR298C] and ATP17 [YDR377W] and ATP2 [YJR121W] and ATP7 [YKL016C] and ATP14 [YLR295C] and ATP18 [YML081C-A] and ATP4 [YPL078C] and ATP15 [YPL271W] and TIM11 [YDR322C-A] and ATP20 [YPR020W] and ATP19 [YOL077W-A]
   Evidence: PMID 6223276, 10576729
   MetaNetX MNXR96136

2. inorganic diphosphatase, EC 3.6.1.1
   diphosphate + H2O -> H+ + 2 phosphate  (cytoplasm)
   Genes: IPP1 [YBR011C]
   Evidence: PMID 8224193
   KEGG R00004; MetaNetX MNXR100808

3. NADH dehydrogenase, cytosolic/mitochondrial, EC 1.6.5.9
   H+ [cytoplasm] + NADH [cytoplasm] + ubiquinone-6 [mitochondrion] -> NAD [cytoplasm] + ubiquinol-6 [mitochondrion]
   Genes: NDE2 [YDL085W] or NDE1 [YMR145C]
   Evidence: PMID 9733747
   MetaNetX MNXR101868

4. NADH:ubiquinone oxidoreductase, EC 1.6.5.9
   H+ + NADH + ubiquinone-6 -> NAD + ubiquinol-6  (mitochondrion)
   Genes: NDI1 [YML120C]
   MetaNetX MNXR101869

5. polyphosphate phosphohydrolase, v, EC 3.6.1.10, 3.6.1.11
   H2O + polyphosphate <-> H+ + 2 phosphate  (vacuole)
   Genes: PPX1 [YHR201C] or PPN1 [YDR452W]
   KEGG R03042; MetaNetX MNXR107906
   Note: Volatile esters and polyphosphate curation (PR #337)

6. polyphosphate phosphohydrolase, m, EC 3.6.1.10, 3.6.1.11
   H2O + polyphosphate <-> H+ + 2 phosphate  (mitochondrion)
   Genes: PPX1 [YHR201C] or PPN1 [YDR452W]
   KEGG R03042
   Note: Volatile esters and polyphosphate curation (PR #337)

7. polyphosphate phosphohydrolase, n, EC 3.6.1.10, 3.6.1.11
   H2O + polyphosphate <-> H+ + 2 phosphate  (nucleus)
   Genes: PPX1 [YHR201C] or PPN1 [YDR452W]
   KEGG R03042
   Note: Volatile esters and polyphosphate curation (PR #337)

8. ferrocytochrome-c:hydrogen-peroxide oxidoreductase, EC 1.11.1.5
   2 ferrocytochrome c + hydrogen peroxide -> 2 ferricytochrome c + 2 H2O  (mitochondrion)
   Genes: (CYC7 [YEL039C] and CCP1 [YKR066C]) or (CYC1 [YJR048W] and CCP1 [YKR066C])
   KEGG R00017; MetaNetX MNXR138164
   Note: MetaNetX ID curated (PR #220)

9. ubiquinol:ferricytochrome c reductase, EC 1.10.2.2
   2 ferricytochrome c [mitochondrion] + 1.266 H+ [mitochondrion] + ubiquinol-6 [mitochondrion] -> 2 ferrocytochrome c [mitochondrion] + 2.532 H+ [cytoplasm] + ubiquinone-6 [mitochondrion]
   Genes: (COB [Q0105] and COR1 [YBL045C] and QCR7 [YDR529C] and RIP1 [YEL024W] and CYC7 [YEL039C] and QCR6 [YFR033C] and QCR9 [YGR183C] and QCR10 [YHR001W-A] and QCR8 [YJL166W] and CYT1 [YOR065W] and QCR2 [YPR191W]) or (COB [Q0105] and COR1 [YBL045C] and QCR7 [YDR529C] and RIP1 [YEL024W] and QCR6 [YFR033C] and QCR9 [YGR183C] and QCR10 [YHR001W-A] and QCR8 [YJL166W] and CYC1 [YJR048W] and CYT1 [YOR065W] and QCR2 [YPR191W])

10. ferrocytochrome-c:oxygen oxidoreductase, EC 1.9.3.1
   ferrocytochrome c [mitochondrion] + 1.266 H+ [mitochondrion] + 0.25 oxygen [mitochondrion] -> ferricytochrome c [mitochondrion] + 0.633 H+ [cytoplasm] + 0.5 H2O [mitochondrion]
   Genes: (COX1 [Q0045] and COX2 [Q0250] and COX3 [Q0275] and COX9 [YDL067C] and CYC7 [YEL039C] and COX4 [YGL187C] and COX13 [YGL191W] and COX6 [YHR051W] and COX5B [YIL111W] and COX12 [YLR038C] and COX8 [YLR395C] and COX7 [YMR256C]) or (COX1 [Q0045] and COX2 [Q0250] and COX3 [Q0275] and COX9 [YDL067C] and CYC7 [YEL039C] and COX4 [YGL187C] and COX13 [YGL191W] and COX6 [YHR051W] and COX12 [YLR038C] and COX8 [YLR395C] and COX7 [YMR256C] and COX5A [YNL052W]) or (COX1 [Q0045] and COX2 [Q0250] and COX3 [Q0275] and COX9 [YDL067C] and COX4 [YGL187C] and COX13 [YGL191W] and COX6 [YHR051W] and COX5B [YIL111W] and CYC1 [YJR048W] and COX12 [YLR038C] and COX8 [YLR395C] and COX7 [YMR256C]) or (COX1 [Q0045] and COX2 [Q0250] and COX3 [Q0275] and COX9 [YDL067C] and COX4 [YGL187C] and COX13 [YGL191W] and COX6 [YHR051W] and CYC1 [YJR048W] and COX12 [YLR038C] and COX8 [YLR395C] and COX7 [YMR256C] and COX5A [YNL052W]) or (COX1 [Q0045] and COX2 [Q0250] and COX3 [Q0275] and COX9 [YDL067C] and COX23 [YHR116W] and COX20 [YDR231C] and COX18 [YGR062C] and COX16 [YJL003W] and COX11 [YPL132W] and COX19 [YLL018C-A])
   Evidence: PMID 21964735
   KEGG R00081; MetaNetX MNXR138955
   Note: MetaNetX ID curated (PR #220)

11. thiosulfate:ferricytochrome-c oxidoreductase, EC 1.8.2.2
   2 ferricytochrome c [mitochondrion] + 2 thiosulfate [cytoplasm] <-> 2 ferrocytochrome c [mitochondrion] + tetrathionate [cytoplasm]
   KEGG R00029; MetaNetX MNXR138952
   Note: added after the Biolog update (PR #149); R00029;tetrathionate_S Source | MetaNetX ID curated (PR #220) | KEGG ID curated (PR #220) | model.S(2597,3743) curated (PR #222) | model.S(2598,3743) curated (PR #222)

Genes: ATP8, ATP6, OLI1, ATP1, ATP3, ATP16, ATP5, ATP17, ATP2, ATP7, ATP14, ATP18, ATP4, ATP15, TIM11, ATP20, ATP19, CYC7, CCP1, CYC1, COX1, COX2, COX3, COX9, COX4, COX13, COX6, COX5B, COX12, COX8, COX7, COX5A, COX23, COX20, COX18, COX16, COX11, COX19, COB, COR1, QCR7, RIP1, QCR6, QCR9, QCR10, QCR8, CYT1, QCR2, IPP1, NDE2, NDE1, NDI1, PPX1, PPN1

Subsystem: Oxidative phosphorylation